Published model iYL1228: Nucleotide Salvage Pathway
Organism: Klebsiella pneumoniae subsp. pneumoniae MGH 78578
123 reactions and 62 genes.
The model file names no subsystems; reactions are grouped by the subsystem or pathway that their identifiers have in BiGG, VMH, KEGG or MetaCyc, so a group may be only a fragment of its pathway.

1. 2',3'-cyclic-nucleotide phosphodiesterase (UMP) (periplasm), EC 3.1.4.16
   2',3'-Cyclic UMP + H2O => 3'-UMP + H+  (periplasm)
   Genes: KPN_04607

2. 3'-nucleotidase (UMP) (periplasm), EC 3.1.3.6
   3'-UMP + H2O => Phosphate + Uridine  (periplasm)
   Genes: KPN_04607

3. 2',3'-cyclic-nucleotide phosphodiesterase (CMP) (periplasm), EC 3.1.4.16
   2',3'-Cyclic CMP + H2O => 3'-cmp + H+  (periplasm)
   Genes: KPN_04607

4. 3'-nucleotidase (CMP) (periplasm), EC 3.1.3.6
   3'-cmp + H2O => Cytidine + Phosphate  (periplasm)
   Genes: KPN_04607

5. 2',3'-cyclic-nucleotide phosphodiesterase (AMP) (periplasm), EC 3.1.4.16
   2',3'-Cyclic AMP + H2O => 3'-AMP + H+  (periplasm)
   Genes: KPN_04607

6. 3'-nucleotidase (AMP) (periplasm), EC 3.1.3.6
   3'-AMP + H2O => Adenosine + Phosphate  (periplasm)
   Genes: KPN_04607

7. 2',3'-cyclic-nucleotide phosphodiesterase (GMP) (periplasm), EC 3.1.4.16
   2',3'-Cyclic GMP + H2O => 3'-GMP + H+  (periplasm)
   Genes: KPN_04607

8. 3'-nucleotidase (GMP) (periplasm), EC 3.1.3.6
   3'-GMP + H2O => Guanosine + Phosphate  (periplasm)
   Genes: KPN_04607

9. adenylate kinase, EC 2.7.4.3
   AMP + ATP <=> 2 ADP  (cytoplasm)
   Genes: KPN_00456

10. adentylate kinase (GTP), EC 2.7.4.10, 2.7.4.4
   AMP + GTP <=> ADP + GDP  (cytoplasm)
   Genes: KPN_00456

11. adentylate kinase (ITP)
   AMP + ITP <=> ADP + IDP  (cytoplasm)
   Genes: KPN_00456

12. adenylate cyclase, EC 4.6.1.1
   ATP => cAMP + Diphosphate  (cytoplasm)
   Genes: KPN_04305

13. 3',5'-cyclic-nucleotide phosphodiesterase, EC 3.1.4.17, 3.1.4.53
   cAMP + H2O => AMP + H+  (cytoplasm)
   Genes: KPN_02455

14. ADPribose diphosphatase, EC 3.6.1.13
   ADPribose + H2O => AMP + 2 H+ + alpha-D-Ribose 5-phosphate  (cytoplasm)
   Genes: KPN_03768

15. AMP nucleosidase, EC 3.2.2.4
   AMP + H2O => Adenine + alpha-D-Ribose 5-phosphate  (cytoplasm)
   Genes: KPN_02445

16. adenine deaminase, EC 3.5.4.2
   Adenine + H2O + H+ => Hypoxanthine + Ammonium  (cytoplasm)
   Genes: KPN_02554

17. hypoxanthine phosphoribosyltransferase (Hypoxanthine), EC 2.4.2.8
   Hypoxanthine + 5-Phospho-alpha-D-ribose 1-diphosphate => IMP + Diphosphate  (cytoplasm)
   Genes: KPN_00250 or KPN_00133

18. 5'-nucleotidase (IMP), EC 3.1.3.5, 3.1.3.99
   H2O + IMP => Inosine + Phosphate  (cytoplasm)
   Genes: KPN_03106

19. Inosine hydrolase, EC 3.2.2.1, 3.2.2.2, 3.2.2.8
   H2O + Inosine => Hypoxanthine + D-Ribose  (cytoplasm)
   Genes: KPN_00025

20. purine-nucleoside phosphorylase (Inosine), EC 2.4.2.1, 2.4.2.15
   Inosine + Phosphate <=> Hypoxanthine + alpha-D-Ribose 1-phosphate  (cytoplasm)
   Genes: KPN_04840

21. purine-nucleoside phosphorylase (Deoxyinosine), EC 2.4.2.1, 2.4.2.4
   Deoxyinosine + Phosphate <=> 2-Deoxy-D-ribose 1-phosphate + Hypoxanthine  (cytoplasm)
   Genes: KPN_04840

22. deoxyuridine phosphorylase, EC 2.4.2.1, 2.4.2.2, 2.4.2.3
   Deoxyuridine + Phosphate <=> 2-Deoxy-D-ribose 1-phosphate + Uracil  (cytoplasm)
   Genes: KPN_04840 or KPN_04838

23. purine-nucleoside phosphorylase (Deoxyadenosine), EC 2.4.2.1
   Deoxyadenosine + Phosphate <=> 2-Deoxy-D-ribose 1-phosphate + Adenine  (cytoplasm)
   Genes: KPN_04840

24. purine-nucleoside phosphorylase (Deoxyguanosine), EC 2.4.2.1, 2.4.2.4
   Deoxyguanosine + Phosphate <=> 2-Deoxy-D-ribose 1-phosphate + Guanine  (cytoplasm)
   Genes: KPN_04840

25. thymidine phosphorylase, EC 2.4.2.2, 2.4.2.4
   Phosphate + Thymidine <=> 2-Deoxy-D-ribose 1-phosphate + Thymine  (cytoplasm)
   Genes: KPN_04838

26. guanine deaminase, EC 3.5.4.3
   Guanine + H2O + H+ => Ammonium + Xanthine  (cytoplasm)
   Genes: KPN_01791

27. xanthine dehydrogenase, EC 1.17.1.4
   H2O + Nicotinamide adenine dinucleotide + Xanthine => H+ + Nicotinamide adenine dinucleotide - reduced + Urate  (cytoplasm)
   Genes: KPN_01661

28. xanthine phosphoribosyltransferase, EC 2.4.2.22, 2.4.2.8
   5-Phospho-alpha-D-ribose 1-diphosphate + Xanthine => Diphosphate + Xanthosine 5'-phosphate  (cytoplasm)
   Genes: KPN_00250

29. 5'-nucleotidase (XMP), EC 3.1.3.5
   H2O + Xanthosine 5'-phosphate => Phosphate + Xanthosine  (cytoplasm)
   Genes: KPN_03106

30. Xanthosine hydrolase, EC 3.2.2.1
   H2O + Xanthosine => D-Ribose + Xanthine  (cytoplasm)
   Genes: KPN_00025

31. guanine phosphoribosyltransferase, EC 2.4.2.22, 2.4.2.7, 2.4.2.8
   Guanine + 5-Phospho-alpha-D-ribose 1-diphosphate => GMP + Diphosphate  (cytoplasm)
   Genes: KPN_00133 or KPN_00250

32. guanylate kinase (GMP:ATP), EC 2.7.4.8
   ATP + GMP <=> ADP + GDP  (cytoplasm)
   Genes: KPN_03996

33. 5'-nucleotidase (GMP), EC 3.1.3.5
   GMP + H2O => Guanosine + Phosphate  (cytoplasm)
   Genes: KPN_03106

34. guanosine kinase, EC 2.7.1.73
   ATP + Guanosine => ADP + GMP + H+  (cytoplasm)
   Genes: KPN_00458

35. purine-nucleoside phosphorylase (Guanosine), EC 2.4.2.1, 2.4.2.15
   Guanosine + Phosphate <=> Guanine + alpha-D-Ribose 1-phosphate  (cytoplasm)
   Genes: KPN_04840

36. purine-nucleoside phosphorylase (Adenosine), EC 2.4.2.1
   Adenosine + Phosphate <=> Adenine + alpha-D-Ribose 1-phosphate  (cytoplasm)
   Genes: KPN_04840

37. adenine phosphoribosyltransferase, EC 2.4.2.7, 2.4.2.8
   Adenine + 5-Phospho-alpha-D-ribose 1-diphosphate => AMP + Diphosphate  (cytoplasm)
   Genes: KPN_00451

38. pyrimidine-nucleoside phosphorylase (uracil), EC 2.4.2.2, 2.4.2.3
   Phosphate + Uridine <=> alpha-D-Ribose 1-phosphate + Uracil  (cytoplasm)
   Genes: KPN_04327

39. uracil phosphoribosyltransferase, EC 2.4.2.9
   5-Phospho-alpha-D-ribose 1-diphosphate + Uracil => Diphosphate + UMP  (cytoplasm)
   Genes: KPN_02821

40. 5'-nucleotidase (UMP), EC 3.1.3.5
   H2O + UMP => Phosphate + Uridine  (cytoplasm)
   Genes: KPN_04830 or KPN_03106

41. uridine kinase (GTP:Uridine), EC 2.7.1.48
   GTP + Uridine => GDP + H+ + UMP  (cytoplasm)
   Genes: KPN_02519

42. UMP kinase, EC 2.7.4.14, 2.7.4.22, 2.7.4.4
   ATP + UMP <=> ADP + UDP  (cytoplasm)
   Genes: KPN_00937 or KPN_00184

43. insosine kinase, EC 2.7.1.73
   ATP + Inosine => ADP + H+ + IMP  (cytoplasm)
   Genes: KPN_00458

44. Ap4A hydrolase, EC 3.6.1.41
   P1,P4-Bis(5'-adenosyl) tetraphosphate + H2O => 2 ADP + 2 H+  (cytoplasm)
   Genes: KPN_00046

45. Ap5A hydrolase, EC 3.6.1.61
   P1,P5-Bis(5'-adenosyl) pentaphosphate + H2O => ADP + ATP + 2 H+  (cytoplasm)
   Genes: KPN_00046

46. Cytosine deaminase, EC 3.5.4.1
   Cytosine + H2O + H+ => Ammonium + Uracil  (cytoplasm)
   Genes: KPN_03751 or KPN_00632

47. cytidylate kinase (CMP), EC 2.7.4.14, 2.7.4.25
   ATP + CMP <=> ADP + CDP  (cytoplasm)
   Genes: KPN_00937

48. nucleoside-diphosphate kinase (ATP:CDP), EC 2.7.4.6
   ATP + CDP <=> ADP + CTP  (cytoplasm)
   Genes: KPN_02848 or KPN_00456

49. nucleoside-triphosphatase (CTP), EC 3.6.1.15, 3.6.1.5
   CTP + H2O => CDP + H+ + Phosphate  (cytoplasm)
   Genes: KPN_04558

50. ribonucleoside-diphosphate reductase (CDP), EC 1.17.4.1
   CDP + Reduced thioredoxin => dCDP + H2O + Oxidized thioredoxin  (cytoplasm)
   Genes: (KPN_02642 and KPN_02643 and KPN_02905) or (KPN_02642 and KPN_04282 and KPN_02643)

51. cytidylate kinase (dCMP), EC 2.7.4.13, 2.7.4.14, 2.7.4.25
   ATP + dCMP <=> ADP + dCDP  (cytoplasm)
   Genes: KPN_00937

52. nucleoside-diphosphate kinase (ATP:dCDP), EC 2.7.4.6
   ATP + dCDP <=> ADP + dCTP  (cytoplasm)
   Genes: KPN_02848 or KPN_00456

53. dCTP deaminase, EC 3.5.4.13
   dCTP + H2O + H+ => dUTP + Ammonium  (cytoplasm)
   Genes: KPN_02518

54. dUTP diphosphatase, EC 3.6.1.-, 3.6.1.23, 3.6.1.9
   dUTP + H2O => dUMP + H+ + Diphosphate  (cytoplasm)
   Genes: KPN_02657 or KPN_03980

55. 5'-nucleotidase (dUMP), EC 3.1.3.5, 3.1.3.89
   dUMP + H2O => Deoxyuridine + Phosphate  (cytoplasm)
   Genes: KPN_02681 or KPN_03106 or KPN_04830

56. deoxyuridine kinase (ATP:Deoxyuridine), EC 2.7.1.145, 2.7.1.21
   ATP + Deoxyuridine => ADP + dUMP + H+  (cytoplasm)
   Genes: KPN_02200

57. thymidylate synthase, EC 2.1.1.45
   dUMP + 5,10-Methylenetetrahydrofolate => 7,8-Dihydrofolate + dTMP  (cytoplasm)
   Genes: KPN_03236

58. dTMP kinase, EC 2.7.4.12, 2.7.4.13, 2.7.4.9
   ATP + dTMP <=> ADP + dTDP  (cytoplasm)
   Genes: KPN_01096

59. nucleoside-diphosphate kinase (ATP:dTDP), EC 2.7.4.6
   ATP + dTDP <=> ADP + dTTP  (cytoplasm)
   Genes: KPN_00456 or KPN_02848

60. Nucleoside triphosphate pyrophosphorylase (dttp), EC 3.6.1.19, 3.6.1.9
   dTTP + H2O => dTMP + H+ + Diphosphate  (cytoplasm)
   Genes: KPN_02657 or KPN_03125

61. 5'-nucleotidase (dTMP), EC 3.1.3.35, 3.1.3.5, 3.1.3.89
   dTMP + H2O => Phosphate + Thymidine  (cytoplasm)
   Genes: KPN_03106 or KPN_02681 or KPN_04830

62. thymidine kinase (ATP:thymidine), EC 2.7.1.145, 2.7.1.21
   ATP + Thymidine => ADP + dTMP + H+  (cytoplasm)
   Genes: KPN_02200

63. uridylate kinase (dUMP), EC 2.7.4.13, 2.7.4.4, 2.7.4.9
   ATP + dUMP <=> ADP + dUDP  (cytoplasm)
   Genes: KPN_00184

64. nucleoside-diphosphate kinase (ATP:dUDP), EC 2.7.4.6
   ATP + dUDP <=> ADP + dUTP  (cytoplasm)
   Genes: KPN_00456 or KPN_02848

65. Nucleoside triphosphate pyrophosphorylase (dctp), EC 3.6.1.12, 3.6.1.65, 3.6.1.9
   dCTP + H2O => dCMP + H+ + Diphosphate  (cytoplasm)
   Genes: KPN_03125 or KPN_01211 or KPN_02657

66. 5'-nucleotidase (dCMP), EC 3.1.3.5, 3.1.3.89
   dCMP + H2O => Deoxycytidine + Phosphate  (cytoplasm)
   Genes: KPN_03106 or KPN_02681

67. deoxycytidine deaminase, EC 3.5.4.5
   Deoxycytidine + H2O + H+ => Deoxyuridine + Ammonium  (cytoplasm)
   Genes: KPN_02584

68. ribonucleoside-diphosphate reductase (CDP) (glutaredoxin)
   CDP + glutaredoxin (reduced) => dCDP + glutaredoxin (oxidized) + H2O  (cytoplasm)
   Genes: (KPN_03006 and KPN_03007 and KPN_03954) or (KPN_03006 and KPN_03007 and KPN_00880) or (KPN_03006 and KPN_01992 and KPN_03007)

69. Nucleoside triphosphate pyrophosphorylase (ctp), EC 3.6.1.65, 3.6.1.8, 3.6.1.9
   CTP + H2O => CMP + H+ + Diphosphate  (cytoplasm)
   Genes: KPN_03125 or KPN_01211

70. ribonucleoside-triphosphate reductase (CTP) (flavodoxin)
   CTP + flavodoxin (reduced) => dCTP + flavodoxin (oxidized) + H2O  (cytoplasm)
   Genes: (KPN_04646 and KPN_03323) or (KPN_00707 and KPN_04646 and KPN_04002 and KPN_04645) or (KPN_03323 and KPN_04646 and KPN_04002 and KPN_04645) or (KPN_04646 and KPN_00707)

71. Gp4G hydrolase
   P1,P4-Bis(5'-guanosyl) tetraphosphate + H2O => 2 GDP + 2 H+  (cytoplasm)
   Genes: KPN_00046

72. nucleoside-diphosphate kinase (ATP:GDP), EC 2.7.4.6
   ATP + GDP <=> ADP + GTP  (cytoplasm)
   Genes: KPN_02848 or KPN_00456

73. nucleoside-diphosphate kinase (ATP:UDP), EC 2.7.4.6
   ATP + UDP <=> ADP + UTP  (cytoplasm)
   Genes: KPN_00456 or KPN_02848

74. Nucleoside triphosphate pyrophosphorylase (utp), EC 3.6.1.8, 3.6.1.9
   H2O + UTP => H+ + Diphosphate + UMP  (cytoplasm)
   Genes: KPN_03125

75. ribonucleoside-triphosphate reductase (UTP) (flavodoxin)
   flavodoxin (reduced) + UTP => dUTP + flavodoxin (oxidized) + H2O  (cytoplasm)
   Genes: (KPN_00707 and KPN_04646 and KPN_04002 and KPN_04645) or (KPN_04646 and KPN_03323) or (KPN_04646 and KPN_00707) or (KPN_03323 and KPN_04646 and KPN_04002 and KPN_04645)

76. nicotinate-nucleotide adenylyltransferase, EC 2.7.7.1, 2.7.7.18
   ATP + H+ + Nicotinate D-ribonucleotide <=> Deamino-NAD+ + Diphosphate  (cytoplasm)
   Genes: KPN_00671

77. 5'-nucleotidase (XMP), EC 3.1.3.5
   H2O + Xanthosine 5'-phosphate => Phosphate + Xanthosine  (periplasm)
   Genes: KPN_04442 or KPN_00461

78. 5'-nucleotidase (IMP), EC 3.1.3.5, 3.1.3.99
   H2O + IMP => Inosine + Phosphate  (periplasm)
   Genes: KPN_04442 or KPN_00461

79. 5'-nucleotidase (dIMP) (periplasm)
   dIMP + H2O => Deoxyinosine + Phosphate  (periplasm)
   Genes: KPN_04442 or KPN_00461

80. 5'-nucleotidase (dUMP), EC 3.1.3.5, 3.1.3.89
   dUMP + H2O => Deoxyuridine + Phosphate  (periplasm)
   Genes: KPN_04442 or KPN_00461

81. 5'-nucleotidase (UMP), EC 3.1.3.5
   H2O + UMP => Phosphate + Uridine  (periplasm)
   Genes: KPN_04442 or KPN_00461

82. 5'-nucleotidase (dCMP), EC 3.1.3.5, 3.1.3.89
   dCMP + H2O => Deoxycytidine + Phosphate  (periplasm)
   Genes: KPN_00461 or KPN_04442

83. 5'-nucleotidase (CMP), EC 3.1.3.5, 3.1.3.91
   CMP + H2O => Cytidine + Phosphate  (cytoplasm)
   Genes: KPN_03106

84. cytidine deaminase, EC 3.5.4.5
   Cytidine + H2O + H+ => Ammonium + Uridine  (cytoplasm)
   Genes: KPN_02584

85. cytidine kinase (GTP), EC 2.7.1.213, 2.7.1.48
   Cytidine + GTP => CMP + GDP + H+  (cytoplasm)
   Genes: KPN_02519

86. 5'-nucleotidase (CMP), EC 3.1.3.5, 3.1.3.91
   CMP + H2O => Cytidine + Phosphate  (periplasm)
   Genes: KPN_00461 or KPN_04442

87. 5'-nucleotidase (dTMP), EC 3.1.3.35, 3.1.3.5, 3.1.3.89
   dTMP + H2O => Phosphate + Thymidine  (periplasm)
   Genes: KPN_00461 or KPN_04442

88. 5'-nucleotidase (dAMP), EC 3.1.3.5, 3.1.3.89
   dAMP + H2O => Deoxyadenosine + Phosphate  (periplasm)
   Genes: KPN_00461 or KPN_04442

89. 5'-nucleotidase (AMP), EC 3.1.3.5
   AMP + H2O => Adenosine + Phosphate  (cytoplasm)
   Genes: KPN_03106

90. Adenosine deaminase, EC 3.5.4.4
   Adenosine + H2O + H+ => Inosine + Ammonium  (cytoplasm)
   Genes: KPN_01958

91. adenosine kinase, EC 2.7.1.20, 2.7.1.74
   Adenosine + ATP => ADP + AMP + H+  (cytoplasm)
   Genes: KPN_00456

92. 5'-nucleotidase (AMP), EC 3.1.3.5
   AMP + H2O => Adenosine + Phosphate  (periplasm)
   Genes: KPN_00461 or KPN_04442

93. 5'-nucleotidase (dGMP), EC 3.1.3.5, 3.1.3.89
   dGMP + H2O => Deoxyguanosine + Phosphate  (periplasm)
   Genes: KPN_04442 or KPN_00461

94. 5'-nucleotidase (GMP), EC 3.1.3.5
   GMP + H2O => Guanosine + Phosphate  (periplasm)
   Genes: KPN_00461 or KPN_04442

95. nucleoside-triphosphatase (ITP), EC 3.6.1, 3.6.1.5
   H2O + ITP => H+ + IDP + Phosphate  (cytoplasm)
   Genes: KPN_04849 or KPN_04558

96. nucleoside-triphosphatase (dITP)
   dITP + H2O => dIDP + H+ + Phosphate  (cytoplasm)
   Genes: KPN_04849

97. nucleoside-triphosphatase (XTP), EC 3.6.1
   H2O + XTP => H+ + Phosphate + XDP  (cytoplasm)
   Genes: KPN_04849

98. nucleoside-triphosphatase (GTP), EC 3.6.1.15, 3.6.1.5, 3.6.5.1
   GTP + H2O => GDP + H+ + Phosphate  (cytoplasm)
   Genes: KPN_04558

99. Nucleoside triphosphate pyrophosphorylase (ditp), EC 3.6.1.-, 3.6.1.66
   dITP + H2O => dIMP + H+ + Diphosphate  (cytoplasm)
   Genes: KPN_03388

100. 5'-nucleotidase (dIMP)
   dIMP + H2O => Deoxyinosine + Phosphate  (cytoplasm)
   Genes: KPN_02681 or KPN_03106

101. Nucleoside triphosphate pyrophosphorylase (xtp), EC 3.6.1.-, 3.6.1.66
   H2O + XTP => H+ + Diphosphate + Xanthosine 5'-phosphate  (cytoplasm)
   Genes: KPN_03388

102. Nucleoside triphosphate pyrophosphorylase (gtp), EC 3.6.1.-, 3.6.1.8, 3.6.1.9
   GTP + H2O => GMP + H+ + Diphosphate  (cytoplasm)
   Genes: KPN_03125 or KPN_00103

103. Nucleoside triphosphate pyrophosphorylase (atp), EC 3.6.1.8, 3.6.1.9
   ATP + H2O => AMP + H+ + Diphosphate  (cytoplasm)
   Genes: KPN_03125

104. Nucleoside triphosphate pyrophosphorylase (itp), EC 3.6.1.-, 3.6.1.8, 3.6.1.9
   H2O + ITP => H+ + IMP + Diphosphate  (cytoplasm)
   Genes: KPN_03388

105. Nucleoside triphosphate tripolyhydrolase
   GTP + H2O => Guanosine + Inorganic triphosphate  (cytoplasm)
   Genes: KPN_00175

106. ribonucleoside-diphosphate reductase (ADP), EC 1.17.4.1
   ADP + Reduced thioredoxin => dADP + H2O + Oxidized thioredoxin  (cytoplasm)
   Genes: (KPN_02642 and KPN_04282 and KPN_02643) or (KPN_02642 and KPN_02643 and KPN_02905)

107. deoxyadenylate kinase, EC 2.7.4.11, 2.7.4.13, 2.7.4.3
   ATP + dAMP <=> ADP + dADP  (cytoplasm)
   Genes: KPN_00456

108. nucleoside-diphosphate kinase (ATP:dADP), EC 2.7.4.6
   ATP + dADP <=> ADP + dATP  (cytoplasm)
   Genes: KPN_02848 or KPN_00456

109. Nucleoside triphosphate pyrophosphorylase (datp), EC 3.6.1.19, 3.6.1.9
   dATP + H2O => dAMP + H+ + Diphosphate  (cytoplasm)
   Genes: KPN_02379 or KPN_03125

110. 5'-nucleotidase (dAMP), EC 3.1.3.5, 3.1.3.89
   dAMP + H2O => Deoxyadenosine + Phosphate  (cytoplasm)
   Genes: KPN_03106 or KPN_02681

111. Deoxyadenosine deaminase, EC 3.5.4.4
   Deoxyadenosine + H2O + H+ => Deoxyinosine + Ammonium  (cytoplasm)
   Genes: KPN_01958

112. ribonucleoside-diphosphate reductase (ADP) (glutaredoxin)
   ADP + glutaredoxin (reduced) => dADP + glutaredoxin (oxidized) + H2O  (cytoplasm)
   Genes: (KPN_03007 and KPN_03006 and KPN_00880) or (KPN_03006 and KPN_03007 and KPN_01992) or (KPN_03006 and KPN_03007 and KPN_03954)

113. ribonucleoside-diphosphate reductase (GDP), EC 1.17.4.1
   GDP + Reduced thioredoxin => dGDP + H2O + Oxidized thioredoxin  (cytoplasm)
   Genes: (KPN_02642 and KPN_02643 and KPN_02905) or (KPN_02642 and KPN_04282 and KPN_02643)

114. deoxyguanylate kinase (dGMP:ATP), EC 2.7.4.12, 2.7.4.13, 2.7.4.8
   ATP + dGMP <=> ADP + dGDP  (cytoplasm)
   Genes: KPN_03996

115. nucleoside-diphosphate kinase (ATP:dGDP), EC 2.7.4.6
   ATP + dGDP <=> ADP + dGTP  (cytoplasm)
   Genes: KPN_00456 or KPN_02848

116. Nucleoside triphosphate pyrophosphorylase (dgtp), EC 3.6.1.-, 3.6.1.19, 3.6.1.9
   dGTP + H2O => dGMP + H+ + Diphosphate  (cytoplasm)
   Genes: KPN_03125 or KPN_00103

117. 5'-nucleotidase (dGMP), EC 3.1.3.5, 3.1.3.89
   dGMP + H2O => Deoxyguanosine + Phosphate  (cytoplasm)
   Genes: KPN_03106 or KPN_02681

118. Nucleoside triphosphate tripolyhydrolase, EC 3.1.5.1
   dGTP + H2O => Deoxyguanosine + Inorganic triphosphate  (cytoplasm)
   Genes: KPN_00175

119. ribonucleoside-diphosphate reductase (GDP) (glutaredoxin)
   GDP + glutaredoxin (reduced) => dGDP + glutaredoxin (oxidized) + H2O  (cytoplasm)
   Genes: (KPN_03006 and KPN_03007 and KPN_00880) or (KPN_03007 and KPN_03006 and KPN_01992) or (KPN_03006 and KPN_03007 and KPN_03954)

120. ribonucleoside-diphosphate reductase (UDP), EC 1.17.4.1
   Reduced thioredoxin + UDP => dUDP + H2O + Oxidized thioredoxin  (cytoplasm)
   Genes: (KPN_02642 and KPN_04282 and KPN_02643) or (KPN_02642 and KPN_02643 and KPN_02905)

121. ribonucleoside-diphosphate reductase (UDP) (glutaredoxin)
   glutaredoxin (reduced) + UDP => dUDP + glutaredoxin (oxidized) + H2O  (cytoplasm)
   Genes: (KPN_03007 and KPN_03006 and KPN_03954) or (KPN_03006 and KPN_03007 and KPN_00880) or (KPN_03006 and KPN_03007 and KPN_01992)

122. ribonucleoside-triphosphate reductase (ATP) (flavodoxin)
   ATP + flavodoxin (reduced) => dATP + flavodoxin (oxidized) + H2O  (cytoplasm)
   Genes: (KPN_00707 and KPN_04646 and KPN_04002 and KPN_04645) or (KPN_03323 and KPN_04646 and KPN_04002 and KPN_04645) or (KPN_04646 and KPN_03323) or (KPN_04646 and KPN_00707)

123. ribonucleoside-triphosphate reductase (GTP) (flavodoxin)
   flavodoxin (reduced) + GTP => dGTP + flavodoxin (oxidized) + H2O  (cytoplasm)
   Genes: (KPN_00707 and KPN_04646 and KPN_04002 and KPN_04645) or (KPN_04646 and KPN_03323) or (KPN_04646 and KPN_00707) or (KPN_03323 and KPN_04646 and KPN_04002 and KPN_04645)